Citrate cycle (TCA cycle) in Faecalibacterium prausnitzii 9 (metagenomic species pangenome msp_0457)
Subsystem of Gut microbiome atlas model msp_0457, a genome-scale metabolic model of Faecalibacterium prausnitzii 9 (metagenomic species pangenome msp_0457). It holds 6 reactions.
The model file names no subsystems; reactions are grouped by the subsystem or pathway that their identifiers have in BiGG, VMH, KEGG or MetaCyc, so a group may be only a fragment of its pathway.

1. Pyruvate:carbon-dioxide ligase (ADP-forming), EC 6.4.1.1
   ATP + Pyruvate + H2CO3 ⇌ ADP + Phosphate + Oxaloacetate + H+  (cytosol)

2. (S)-Malate hydro-lyase, EC 4.2.1.2
   L-Malate ⇌ H2O + Fumarate  (cytosol)

3. Succinate:ubiquinone oxidoreductase, EC 1.3.5.1
   Succinate + Q ⇌ Fumarate + QH2  (cytosol)

4. citrate hydro-lyase, EC 4.2.1.3, 4.2.1.4
   Citrate ⇌ H2O + cis-Aconitate  (cytosol)

5. isocitrate hydro-lyase, EC 4.2.1.3
   Isocitrate ⇌ H2O + cis-Aconitate  (cytosol)

6. 2-oxoglutarate:ferredoxin oxidoreductase (decarboxylating), EC 1.2.7.3
   CoA + 2-Oxoglutarate + 2 Oxidizedferredoxin → CO2 + 2 H+ + Succinyl-CoA + 2 Reducedferredoxin  (cytosol)